output_orthofinder_from_UTI89 (PaulineGHG/aucomana): type I lipoteichoic acid biosynthesis (S. aureus)
Organism: an organism or community that the file does not name
5 reactions and 12 genes.

1. hypothetical protein (DIACYLGLYKIN-RXN)
   ATP + a 1,2-diacyl-sn-glycerol → H+ + a 1,2-diacyl-sn-glycerol 3-phosphate + ADP  (cytosol)
   Genes: (ECIAI1_4272) or (ECIAI1_2163)

2. phosphatidate cytidylyltransferase (CDPDIGLYSYN-RXN)
   H+ + CTP + a 1,2-diacyl-sn-glycerol 3-phosphate → a CDP-diacylglycerol + diphosphate  (cytosol)
   Genes: (ECIAI1_0174) or (ECIAI1_1404)

3. hypothetical protein YnjF (PHOSPHAGLYPSYN-RXN)
   a CDP-diacylglycerol + sn-glycerol 3-phosphate → CMP + 1-(3-sn-phosphatidyl)-sn-glycerol 3-phosphate + H+  (cytosol)
   Genes: (ECIAI1_1403) or (ECIAI1_1819) or (ECIAI1_1996)

4. hypothetical protein (PGPPHOSPHA-RXN)
   1-(3-sn-phosphatidyl)-sn-glycerol 3-phosphate + H2O → an L-1-phosphatidyl-sn-glycerol + phosphate  (cytosol)
   Genes: (ECIAI1_1301) or (ECIAI1_0418) or (ECIAI1_2256)

5. putative UTP--glucose-1-phosphate uridylyltransferase (GLUC1PURIDYLTRANS-RXN)
   α-D-glucopyranose 1-phosphate + H+ + UTP ⇌ UDP-α-D-glucose + diphosphate  (cytosol)
   Genes: (ECIAI1_1256) or (ECIAI1_2116)

Genes: ECIAI1_0174, ECIAI1_1404, ECIAI1_4272, ECIAI1_2163, ECIAI1_1256, ECIAI1_2116, ECIAI1_1301, ECIAI1_0418, ECIAI1_2256, ECIAI1_1403, ECIAI1_1819, ECIAI1_1996